Pentose phosphate pathway in an organism or community that the file does not name
Subsystem of gapfilled (petemeng/metagenomics-best-practices), a genome-scale metabolic model of an organism or community that the file does not name. It holds 10 reactions and 12 genes.
The model file names no subsystems; reactions are grouped by the subsystem or pathway that their identifiers have in BiGG, VMH, KEGG or MetaCyc, so a group may be only a fragment of its pathway.

1. 2-dehydro-3-deoxy-phosphogluconate aldolase, EC 4.1.2.14, 4.1.2.55
   2-Dehydro-3-deoxy-D-gluconate 6-phosphate -> Glyceraldehyde 3-phosphate + Pyruvate  (cytosol)
   Genes: SGB_024__k141_48847_54
   Rhea 17089, 17090; KEGG R05605; MetaNetX MNXR97897

2. Transaldolase, EC 2.2.1.2
   Glyceraldehyde 3-phosphate + Sedoheptulose 7-phosphate <-> D-Erythrose 4-phosphate + D-Fructose 6-phosphate  (cytosol)
   Genes: SGB_024__k141_26170_7 or SGB_024__k141_31494_22
   Rhea 17053, 17054; KEGG R01827; MetaNetX MNXR104715

3. Sedoheptulose 1,7-bisphosphate D-glyceraldehyde-3-phosphate-lyase, EC 4.1.2.13
   Sedoheptulose 1,7-bisphosphate <-> Dihydroxyacetone phosphate + D-Erythrose 4-phosphate  (cytosol)
   Genes: SGB_024__k141_55716_96
   Rhea 30167, 30168; KEGG R01829; MetaNetX MNXR99461

4. Transketolase, EC 2.2.1.1
   D-Erythrose 4-phosphate + D-Xylulose 5-phosphate <-> D-Fructose 6-phosphate + Glyceraldehyde 3-phosphate  (cytosol)
   Genes: SGB_024__k141_38992_180 or (SGB_024__k141_8199_10 and SGB_024__k141_8199_11)
   Rhea 27626, 27627; KEGG R01830; MetaNetX MNXR104869

5. Transketolase, EC 2.2.1.1
   Alpha-D-Ribose 5-phosphate + D-Xylulose 5-phosphate <-> Glyceraldehyde 3-phosphate + Sedoheptulose 7-phosphate  (cytosol)
   Genes: SGB_024__k141_38992_180 or (SGB_024__k141_8199_10 and SGB_024__k141_8199_11)
   MetaNetX MNXR104868

6. Glucose 6-phosphate dehydrogenase, EC 1.1.1.363, 1.1.1.49
   D-Glucose 6-phosphate + NADP+ <-> 6-phospho-D-glucono-1,5-lactone + H+ + NADPH  (cytosol)
   Genes: SGB_024__k141_31494_144
   Rhea 15841, 15842; KEGG R00835; MetaNetX MNXR99907

7. 6-phosphogluconolactonase, EC 3.1.1.31
   6-phospho-D-glucono-1,5-lactone + H2O -> 6-Phospho-D-gluconate + H+  (cytosol)
   Genes: SGB_024__k141_31494_143
   Rhea 12556, 12557; KEGG R02035; MetaNetX MNXR102539

8. Phosphogluconate dehydrogenase, EC 1.1.1.351, 1.1.1.44
   6-Phospho-D-gluconate + NADP+ -> CO2 + NADPH + D-Ribulose 5-phosphate  (cytosol)
   Genes: SGB_024__k141_34646_2
   Rhea 10116, 10117; KEGG R01528; MetaNetX MNXR100389

9. Ribulose 5-phosphate 3-epimerase, EC 5.1.3.1
   D-Ribulose 5-phosphate <-> D-Xylulose 5-phosphate  (cytosol)
   Genes: SGB_024__k141_38992_136
   Rhea 13677, 13678; KEGG R01529; MetaNetX MNXR104083

10. Ribose-5-phosphate isomerase, EC 5.3.1.6
   Alpha-D-Ribose 5-phosphate <-> D-Ribulose 5-phosphate  (cytosol)
   Genes: SGB_024__k141_31494_76
   MetaNetX MNXR104084